Cardiolipin Biosynthesis CL(20:3(11Z,14Z,17Z)/14:0/22:6(4Z,7Z,10Z,13Z,16Z,19Z)/18:4(6Z,9Z,12Z,15Z)) (SMP0229156)

Organism: Homo sapiens
Category: Metabolite Pathway / Metabolic

Summary:
Cardiolipin (CL) is an important component of the inner mitochondrial membrane where it constitutes about 20% of the total lipid composition. It is essential for the optimal function of numerous enzymes that are involved in mitochondrial energy metabolism (Wikipedia). Cardiolipin biosynthesis occurs mainly in the mitochondria, but there also exists an alternative synthesis route for CDP-diacylglycerol that takes place in the endoplasmic reticulum. This second route may supplement this pathway. All membrane-localized enzymes are coloured dark green in the image. First, dihydroxyacetone phosphate (or glycerone phosphate) from glycolysis is used by the cytosolic enzyme glycerol-3-phosphate dehydrogenase [NAD(+)] to synthesize sn-glycerol 3-phosphate. Second, the mitochondrial outer membrane enzyme glycerol-3-phosphate acyltransferase esterifies an acyl-group to the sn-1 position of sn-glycerol 3-phosphate to form 1-acyl-sn-glycerol 3-phosphate (lysophosphatidic acid or LPA). Third, the enzyme 1-acyl-sn-glycerol-3-phosphate acyltransferase converts LPA into phosphatidic acid (PA or 1,2-diacyl-sn-glycerol 3-phosphate) by esterifying an acyl-group to the sn-2 position of the glycerol backbone. PA is then transferred to the inner mitochondrial membrane to continue cardiolipin synthesis. Fourth, magnesium-dependent phosphatidate cytidylyltransferase catalyzes the conversion of PA into CDP-diacylglycerol. Fifth, CDP-diacylglycerol--glycerol-3-phosphate 3-phosphatidyltransferase synthesizes phosphatidylglycerophosphate (PGP). Sixth, phosphatidylglycerophosphatase and protein-tyrosine phosphatase dephosphorylates PGP to form phosphatidylglycerol (PG). Last, cardiolipin synthase catalyzes the synthesis of cardiolipin by transferring a phosphatidyl group from a second CDP-diacylglycerol to PG. It requires a divalent metal cation cofactor.

Proteins:
Glycerol-3-phosphate dehydrogenase [NAD(+)], cytoplasmic (GPD1, P21695); 1-Acyl-sn-glycerol-3-phosphate acyltransferase epsilon (AGPAT5, Q9NUQ2); Phosphatidate cytidylyltransferase 2 (CDS2, O95674); CDP-diacylglycerol--glycerol-3-phosphate 3-phosphatidyltransferase, mitochondrial (PGS1, Q32NB8); Phosphatidylglycerophosphatase and protein-tyrosine phosphatase 1 (PTPMT1, Q8WUK0); Cardiolipin synthase (CRLS1, Q9UJA2); Glycerol-3-phosphate acyltransferase

Genes in the diagram:
GPAM

Metabolites:
Coenzyme A; Cytidine monophosphate; Cytidine triphosphate; Dihydroxyacetone phosphate; Eicosatrienoyl-CoA; Glycerol 3-phosphate; Hydrogen Ion; NAD; NADH; PG(16:0/16:0); Phosphate; Pyrophosphate; Tetradecanoyl-CoA ; Water

Reactions among these elements:
1. Dihydroxyacetone phosphate + NADH => Glycerol 3-phosphate + NAD; enzyme: Glycerol-3-phosphate dehydrogenase [NAD(+)], cytoplasmic (GPD1)

References:
PMID 16678169, PMID 21173190, PMID 22409430, PMID 18238778, PMID 16460752, PMID 24549054, PMID 7772607, PMID 14702039, PMID 17974005